43142 (SBRG/Pseudomonas_putida_GEMs): Central Metabolism
Organism: an organism or community that the file does not name
3 reactions and 6 genes.
The model file names no subsystems; reactions are grouped by the subsystem or pathway that their identifiers have in BiGG, VMH, KEGG or MetaCyc, so a group may be only a fragment of its pathway.

- Acetoacetate + Succinyl-CoA -> Acetoacetyl-CoA + Succinate in the cytosol. 3 oxoacid CoA transferase Succinyl CoA acetoacetate (EC 2.8.3.5), encoded by PP_3122 and PP_3123.
- Gamma-hydroxybutyrate + Succinyl-CoA <-> 4-Hydroxybutanoyl-CoA + Succinate in the cytosol. 3-oxoacid CoA-transferase (Succinyl-CoA: 4-hydroxybutanoate), encoded by Gmet_2054 or Gmet_3294 or Gmet_3304.
- H+ + NADPH + Succinic semialdehyde <-> Gamma-hydroxybutyrate + NADP+ in the cytosol. Gamma-hydroxybutyrate dehydrogenase (NADPH) (EC 1.1.1.-), encoded by ghr [Gmet_3011].